Path2Models BMID000000140892: genome-scale metabolic model of Streptococcus pneumoniae (strain 70585)
Generated automatically from KEGG and MetaCyc with the SuBliMinaL Toolbox for the Path2Models project (PMID 24180668). The file also holds 1461 placeholder transport steps without genes, one for each metabolite, which are not listed.

The model has 1397 reactions, 2862 metabolites and 1069 genes. Metabolites by compartment: intracellular 1415, extracellular 1414, biomass 33.
The model assigns no subsystems; reactions are grouped by the KEGG pathway of their KEGG reaction, so a group may be only a fragment of its pathway. Arrows are two-way because the pipeline did not curate directions.

Subsystems (reactions, genes):
- Reactions with no subsystem: 559, 398
- Purine metabolism: 83, 91
- Pyrimidine metabolism: 66, 74
- Fatty acid biosynthesis: 47, 12
- Glycolysis / Gluconeogenesis: 43, 58
- Arginine and proline metabolism: 37, 37
- Amino sugar and nucleotide sugar metabolism: 34, 58
- Cysteine and methionine metabolism: 34, 35
- Galactose metabolism: 32, 44
- Pyruvate metabolism: 29, 38
- Starch and sucrose metabolism: 27, 32
- One carbon pool by folate: 27, 20
- Pentose phosphate pathway: 25, 41
- Aminoacyl-tRNA biosynthesis: 25, 51
- Valine, leucine and isoleucine biosynthesis: 24, 19
- Phenylalanine, tyrosine and tryptophan biosynthesis: 24, 37
- Alanine, aspartate and glutamate metabolism: 23, 32
- Fructose and mannose metabolism: 22, 33
- Folate biosynthesis: 22, 17
- Terpenoid backbone biosynthesis: 19, 18
- Methane metabolism: 18, 30
- Carbon fixation in photosynthetic organisms: 18, 24
- Glycine, serine and threonine metabolism: 18, 33
- Glycerophospholipid metabolism: 18, 20
- Citrate cycle (TCA cycle): 17, 12
- Peptidoglycan biosynthesis: 17, 27
- Nicotinate and nicotinamide metabolism: 17, 14
- Lysine biosynthesis: 16, 22
- Pantothenate and CoA biosynthesis: 15, 23
- Carbon fixation pathways in prokaryotes: 15, 26
- Valine, leucine and isoleucine degradation: 14, 8
- Pentose and glucuronate interconversions: 14, 18
- Glycerolipid metabolism: 14, 18
- Glyoxylate and dicarboxylate metabolism: 13, 14
- Butanoate metabolism: 12, 19
- Thiamine metabolism: 12, 18
- Glutathione metabolism: 11, 11
- Riboflavin metabolism: 10, 10
- Biotin metabolism: 10, 5
- Phenylalanine metabolism: 9, 6
- Selenocompound metabolism: 9, 10
- Aminobenzoate degradation: 9, 3
- Cyanoamino acid metabolism: 8, 13
- Nitrogen metabolism: 8, 9
- Vitamin B6 metabolism: 8, 4
- Porphyrin and chlorophyll metabolism: 8, 8
- Ascorbate and aldarate metabolism: 6, 15
- D-Glutamine and D-glutamate metabolism: 6, 14
- Propanoate metabolism: 6, 9
- Inositol phosphate metabolism: 5, 4
- Biosynthesis of unsaturated fatty acids: 5, 5
- Sulfur metabolism: 5, 7
- C5-Branched dibasic acid metabolism: 5, 8
- Tyrosine metabolism: 4, 7
- Benzoate degradation: 4, 5
- Taurine and hypotaurine metabolism: 4, 6
- Streptomycin biosynthesis: 4, 4
- Sphingolipid metabolism: 4, 5
- Tryptophan metabolism: 4, 3
- Glucosinolate biosynthesis: 3, 3
- Lysine degradation: 3, 3
- D-Alanine metabolism: 3, 10
- Polycyclic aromatic hydrocarbon degradation: 3, 1
- Glycosaminoglycan degradation: 3, 2
- Biosynthesis of siderophore group nonribosomal peptides: 3, 3
- alpha-Linolenic acid metabolism: 3, 1
- Fatty acid degradation: 3, 5
- Synthesis and degradation of ketone bodies: 2, 1
- Dioxin degradation: 2, 3
- Xylene degradation: 2, 3
- Novobiocin biosynthesis: 2, 2
- Arachidonic acid metabolism: 2, 1
- Chloroalkane and chloroalkene degradation: 2, 4
- Naphthalene degradation: 2, 4
- Lipoic acid metabolism: 2, 2
- Glycosphingolipid biosynthesis - ganglio series: 2, 1
- Retinol metabolism: 2, 3
- Phenylpropanoid biosynthesis: 2, 1
- Ubiquinone and other terpenoid-quinone biosynthesis: 2, 1
- beta-Alanine metabolism: 1, 2
- Benzoxazinoid biosynthesis: 1, 3
- Butirosin and neomycin biosynthesis: 1, 1
- Tetracycline biosynthesis: 1, 4
- Aflatoxin biosynthesis: 1, 4
- Zeatin biosynthesis: 1, 1
- Biosynthesis of ansamycins: 1, 4
- Phosphonate and phosphinate metabolism: 1, 1
- Tropane, piperidine and pyridine alkaloid biosynthesis: 1, 2
- Fatty acid elongation: 1, 1
- Toluene degradation: 1, 1
- Caprolactam degradation: 1, 0
- Isoquinoline alkaloid biosynthesis: 1, 0

Biomass reaction BIOMASS_REACTION: glycine + L-tyrosine zwitterion + L-aspartate(1-) + L-lysinium(1+) + L-threonine zwitterion + L-isoleucine zwitterion + L-leucine zwitterion + L-valine zwitterion + L-argininium(1+) + L-asparagine zwitterion + glutamate(1-) + L-glutamine zwitterion + L-proline + L-histidine zwitterion + L-alanine zwitterion + L-serine + L-cysteine zwitterion + L-methionine zwitterion + L-phenylalanine + L-tryptophan zwitterion + AMP + GMP(3-) + CMP + UMP(2-) + dAMP + dGMP(2-) + dCMP(2-) + dTMP + glycogen + ATP => ADP + phosphate + biomass